Sphingolipid metabolism in Lactobacillus crispatus
Subsystem of Lactobacillus crispatus strain UMNLC25 (Tjmoutinho/Lactobacillus), a genome-scale metabolic model of Lactobacillus crispatus. It holds 4 reactions and 4 genes.
The model file names no subsystems; reactions are grouped by the subsystem or pathway that their identifiers have in BiGG, VMH, KEGG or MetaCyc, so a group may be only a fragment of its pathway.

- H2O + LacCer <-> Galactose + Glucocerebroside in the cytosol. beta-D-Galactosyl-1,4-beta-D-glucosylceramide galactohydrolase (EC 3.2.1.23), encoded by 47770__SBML_DOTXSBML_DOT__peg_._880.
- H2O + LacCer <-> beta D-Galactose + Glucocerebroside in the cytosol. beta-D-Galactosyl-1,4-beta-D-glucosylceramide galactohydrolase (EC 3.2.1.23), encoded by 47770__SBML_DOTXSBML_DOT__peg_._880.
- H2O + Sphingomyelin <-> H+ + Ceramide + Phosphocholine in the cytosol. Sphingomyelin cholinephosphohydrolase (EC 3.1.4.12), encoded by 47770__SBML_DOTXSBML_DOT__peg_._2116.
- Neu5Ac + Cerebroside <-> H2O + GM4 in the cytosol. Acylneuraminyl hydrolase (EC 3.2.1.18), encoded by 47770__SBML_DOTXSBML_DOT__peg_._1618 or 47770__SBML_DOTXSBML_DOT__peg_._2033.